Vitamin B6 metabolism in Microcystis aeruginosa TAIHU98
Subsystem of Microcystis_aeruginosa_TAIHU98_net_KBase_model (jackmeersman/ComputationalBiologyResearch), a genome-scale metabolic model of Microcystis aeruginosa TAIHU98. It holds 12 reactions and 9 genes.
The model file names no subsystems; reactions are grouped by the subsystem or pathway that their identifiers have in BiGG, VMH, KEGG or MetaCyc, so a group may be only a fragment of its pathway.

1. D-erythrose 4-phosphate:NAD+ oxidoreductase (rxn01331_c0), EC 1.2.1.72
   H2O + NAD + D-Erythrose4-phosphate → NADH + 2 H+ + 4-Phosphoerythronate  (cytosol_0)
   Genes: kb|g.24499.CDS.5007

2. NAD-dependent threonine 4-phosphate dehydrogenase (rxn03951_c0), EC 1.1.1.262
   NAD + 4-(Phosphonooxy)-threonine ⇌ NADH + H+ + 2-Amino-3-oxo-4-phosphonooxybutyrate  (cytosol_0)
   Genes: ((kb|g.24499.CDS.4226)) or ((kb|g.24499.CDS.4226))

3. rxn05116 (rxn05116_c0)
   H+ + 2-Amino-3-oxo-4-phosphonooxybutyrate → CO2 + 3-Amino-2-oxopropyl phosphate  (cytosol_0)
   Genes: kb|g.24499.CDS.4226

4. pyridoxine 5'-phosphate synthase (rxn04070_c0), EC 2.6.99.2
   1-deoxy-D-xylulose5-phosphate + 3-Amino-2-oxopropyl phosphate → 2 H2O + Phosphate + H+ + Pyridoxine phosphate  (cytosol_0)
   Genes: kb|g.24499.CDS.1762

5. ATP pyridoxine 5 phosphotransferase (rxn01396_c0), EC 2.7.1.-, 2.7.1.35
   ATP + Pyridoxol ⇌ ADP + H+ + Pyridoxine phosphate  (cytosol_0)
   Genes: kb|g.24499.CDS.1954 or kb|g.24499.CDS.290

6. Pyridoxine 5-phosphate:oxygen oxidoreductase (deaminating) (rxn00209_c0), EC 1.4.3.5
   O2 + Pyridoxine phosphate → Pyridoxal phosphate + H2O2  (cytosol_0)
   Genes: kb|g.24499.CDS.4704

7. ATP:pyridoxal 5'-phosphotransferase (rxn00124_c0), EC 2.7.1.35
   ATP + Pyridoxal ⇌ ADP + Pyridoxal phosphate + H+  (cytosol_0)
   Genes: kb|g.24499.CDS.290 or kb|g.24499.CDS.1954

8. O-Phospho-4-hydroxy-L-threonine phospho-lyase (adding water) (rxn03446_c0), EC 4.2.3.1
   H2O + 4-(Phosphonooxy)-threonine → Phosphate + 4-Hydroxy-L-threonine  (cytosol_0)
   Genes: kb|g.24499.CDS.1765 or kb|g.24499.CDS.2626

9. ATP:pyridoxal 5'-phosphotransferase (rxn01807_c0), EC 2.7.1.35
   ATP + PM ⇌ ADP + H+ + Pyridoxamine phosphate  (cytosol_0)
   Genes: kb|g.24499.CDS.290 or kb|g.24499.CDS.1954

10. Pyridoxamine-5'-phosphate:oxygen oxidoreductase (deaminating) (rxn00208_c0), EC 1.4.3.5
   H2O + O2 + Pyridoxamine phosphate → NH3 + Pyridoxal phosphate + H2O2  (cytosol_0)
   Genes: kb|g.24499.CDS.4704

11. O-Phospho-4-hydroxy-L-threonine:2-oxoglutarate aminotransferase (rxn03445_c0), EC 2.6.1.52
   2-Oxoglutarate + 4-(Phosphonooxy)-threonine ⇌ L-Glutamate + 2-Oxo-3-hydroxy-4-phosphobutanoate  (cytosol_0)
   Genes: kb|g.24499.CDS.2141

12. Pyridoxal 5 phosphate synthase (rxn05144_c0)
   L-Glutamine + D-Ribulose5-phosphate + Glyceraldehyde3-phosphate → 3 H2O + Phosphate + Pyridoxal phosphate + H+ + L-Glutamate  (cytosol_0)
   Genes: unknown gene

Genes: kb|g.24499.CDS.1762, kb|g.24499.CDS.5007, kb|g.24499.CDS.4704, kb|g.24499.CDS.4226, kb|g.24499.CDS.290, kb|g.24499.CDS.1954, kb|g.24499.CDS.1765, kb|g.24499.CDS.2626, kb|g.24499.CDS.2141